Biosynthesis of cofactors - Bacillus pumilus MTCC B6033 (part 2 of 2)
KEGG pathway bpum01240
Organism: Bacillus pumilus MTCC B6033 (Prokaryotes > Bacteria > Bacilli > Bacillus)
The steps and any description are KEGG's general ones. This genome's genes are matched to them by orthology.
Only part of this genome's gene assignments is listed here.

Lipoic acid biosynthesis, animals and bacteria, octanoyl-ACP => dihydrolipoyl-H => dihydrolipoyl-E2 (module M00883, complete in this genome)
(2) [Glycine cleavage system H]-N6-octanoyl-L-lysine => Dihydrolipoylprotein. [Glycine cleavage system H]-N6-octanoyl-L-lysine + [Fe-S] cluster scaffold protein carrying a [4Fe-4S]2+ cluster + 2 S-Adenosyl-L-methionine + 2 Reduced [2Fe-2S] ferredoxin + 8 H+ <=> Dihydrolipoylprotein + [Fe-S] cluster scaffold protein + 2 Hydrogen sulfide + 4 Fe2+ + 2 L-Methionine + 2 5'-Deoxyadenosine + 2 Oxidized [2Fe-2S] ferredoxin (R12424, EC 2.8.1.8). Catalysed by lipoyl synthase: BW16_15650.
(3) Dihydrolipoylprotein => Enzyme N6-(dihydrolipoyl)lysine. Dihydrolipoylprotein + Lipoyl-carrier protein E2 <=> Glycine cleavage system H + Enzyme N6-(dihydrolipoyl)lysine (R12432, EC 2.3.1.204). Catalysed by lipoyl-[GcvH]:protein N-lipoyltransferase: BW16_18070.

Heme biosynthesis, plants and bacteria, glutamate => heme (module M00121, partly present)
(1) L-Glutamate => L-Glutamyl-tRNA(Glu). tRNA(Glu) + L-Glutamate + ATP <=> L-Glutamyl-tRNA(Glu) + Diphosphate + AMP (R05578, EC 6.1.1.24). Catalysed by nondiscriminating glutamyl-tRNA synthetase: BW16_00615.
(2) L-Glutamyl-tRNA(Glu) => (S)-4-Amino-5-oxopentanoate. Reaction R04109 (BW16_13300), as in step 1 of module M00926.
(3) (S)-4-Amino-5-oxopentanoate => 5-Aminolevulinate. Reaction R02272 (BW16_04415, BW16_13275), as in step 2 of module M00926.
(4) 5-Aminolevulinate => Porphobilinogen. Reaction R00036 (BW16_13280), as in step 3 of module M00926.
(5) Porphobilinogen => Hydroxymethylbilane. Reaction R00084 (BW16_13290), as in step 4 of module M00926.
(6) Hydroxymethylbilane => Uroporphyrinogen III. Reaction R03165 (BW16_09890, BW16_13285), as in step 5 of module M00926.
(7) Uroporphyrinogen III => Coproporphyrinogen III. Reaction R03197 (BW16_05195), as in step 6 of module M00926.
(8) Coproporphyrinogen III => Protoporphyrinogen IX. Coproporphyrinogen III + 2 S-Adenosyl-L-methionine <=> Protoporphyrinogen IX + 2 CO2 + 2 L-Methionine + 2 5'-Deoxyadenosine (R06895, EC 1.3.98.3). Catalysed by oxygen-independent coproporphyrinogen III oxidase: BW16_05045, BW16_12345.
(9) Protoporphyrinogen IX => Protoporphyrin. Protoporphyrinogen IX + 3 Oxygen <=> Protoporphyrin + 3 Hydrogen peroxide (R03222, EC 1.3.3.4). Catalysed by protoporphyrinogen/coproporphyrinogen III oxidase: BW16_05205.
(10) Protoporphyrin => Heme. Protoporphyrin + Fe2+ <=> Heme + 2 H+ (R00310, EC 4.98.1.1). Catalysed by protoporphyrin/coproporphyrin ferrochelatase: BW16_05200.

Riboflavin biosynthesis, plants and bacteria, GTP => riboflavin/FMN/FAD (module M00125, partly present)
(1) GTP => 2,5-Diamino-6-(5-phospho-D-ribosylamino)pyrimidin-4(3H)-one. GTP + 4 H2O <=> Formate + 2,5-Diamino-6-(5-phospho-D-ribosylamino)pyrimidin-4(3H)-one + 2 Orthophosphate (R00425, EC 3.5.4.25). Catalysed by 3,4-dihydroxy 2-butanone 4-phosphate synthase / GTP cyclohydrolase II: BW16_03740, BW16_18715.
(2) 2,5-Diamino-6-(5-phospho-D-ribosylamino)pyrimidin-4(3H)-one => 5-Amino-6-(5'-phosphoribosylamino)uracil. 2,5-Diamino-6-(5-phospho-D-ribosylamino)pyrimidin-4(3H)-one + H2O <=> 5-Amino-6-(5'-phosphoribosylamino)uracil + Ammonia (R03459, EC 3.5.4.26). Catalysed by diaminohydroxyphosphoribosylaminopyrimidine deaminase / 5-amino-6-(5-phosphoribosylamino)uracil reductase: BW16_03755, BW16_18720.
(3) 5-Amino-6-(5'-phosphoribosylamino)uracil => 5-Amino-6-(5'-phospho-D-ribitylamino)uracil. 5-Amino-6-(5'-phospho-D-ribitylamino)uracil + NADP+ <=> 5-Amino-6-(5'-phosphoribosylamino)uracil + NADPH + H+ (R03458, EC 1.1.1.193). Catalysed by diaminohydroxyphosphoribosylaminopyrimidine deaminase / 5-amino-6-(5-phosphoribosylamino)uracil reductase: BW16_03755, BW16_18720.
(4) 5-Amino-6-(5'-phospho-D-ribitylamino)uracil => 5-Amino-6-(1-D-ribitylamino)uracil. 5-Amino-6-(5'-phospho-D-ribitylamino)uracil + H2O <=> 5-Amino-6-(1-D-ribitylamino)uracil + Orthophosphate (R07280, EC 3.1.3.104). Catalysed by 5-amino-6-(5-phospho-D-ribitylamino)uracil phosphatase: BW16_02270, BW16_05935, BW16_17355.
(5) New starting compound: D-Ribulose 5-phosphate => L-3,4-Dihydroxybutan-2-one 4-phosphate. D-Ribulose 5-phosphate <=> L-3,4-Dihydroxybutan-2-one 4-phosphate + Formate (R07281, EC 4.1.99.12). Catalysed by 3,4-dihydroxy 2-butanone 4-phosphate synthase / GTP cyclohydrolase II: BW16_03740, BW16_18715.
(6) 5-Amino-6-(1-D-ribitylamino)uracil + L-3,4-Dihydroxybutan-2-one 4-phosphate => 6,7-Dimethyl-8-(D-ribityl)lumazine. Reaction R04457.
(7) 6,7-Dimethyl-8-(D-ribityl)lumazine => Riboflavin. 2 6,7-Dimethyl-8-(D-ribityl)lumazine <=> Riboflavin + 5-Amino-6-(1-D-ribitylamino)uracil (R00066, EC 2.5.1.9). Catalysed by riboflavin synthase: BW16_11210.
(8) Riboflavin => FMN. ATP + Riboflavin <=> ADP + FMN (R00549, EC 2.7.1.26). Catalysed by riboflavin kinase / FMN adenylyltransferase: BW16_08715.
(9) FMN => FAD. ATP + FMN <=> Diphosphate + FAD (R00161, EC 2.7.7.2). Catalysed by riboflavin kinase / FMN adenylyltransferase: BW16_08715.

Pimeloyl-ACP biosynthesis, BioC-BioH pathway, malonyl-ACP => pimeloyl-ACP (module M00572, partly present)
(1) Malonyl-[acyl-carrier protein] => Malonyl-[acp] methyl ester. Reaction R09543.
(2) Malonyl-[acp] methyl ester => 3-Ketoglutaryl-[acp] methyl ester. Malonyl-[acp] methyl ester + Malonyl-[acyl-carrier protein] <=> 3-Ketoglutaryl-[acp] methyl ester + CO2 + Acyl-carrier protein (R10115, EC 2.3.1.179). Catalysed by 3-oxoacyl-[acyl-carrier-protein] synthase II: BW16_06045.
(3) 3-Ketoglutaryl-[acp] methyl ester => 3-Hydroxyglutaryl-[acp] methyl ester. 3-Ketoglutaryl-[acp] methyl ester + NADPH + H+ <=> 3-Hydroxyglutaryl-[acp] methyl ester + NADP+ (R10116, EC 1.1.1.100). Catalysed by 3-oxoacyl-[acyl-carrier protein] reductase: BW16_06690, BW16_06695, BW16_07235, BW16_08315, fabG (BW16_13880), BW16_16030.
(4) 3-Hydroxyglutaryl-[acp] methyl ester => Enoylglutaryl-[acp] methyl ester. 3-Hydroxyglutaryl-[acp] methyl ester <=> Enoylglutaryl-[acp] methyl ester + H2O (R10117, EC 4.2.1.59). Catalysed by 3-hydroxyacyl-[acyl-carrier-protein] dehydratase: BW16_17510.
(5) Enoylglutaryl-[acp] methyl ester => Glutaryl-[acp] methyl ester. Enoylglutaryl-[acp] methyl ester + NADPH + H+ <=> Glutaryl-[acp] methyl ester + NADP+ (R10118, EC 1.3.1.10). Catalysed by enoyl-[acyl-carrier protein] reductase I: BW16_06245.
(6) Glutaryl-[acp] methyl ester => 3-Ketopimeloyl-[acp] methyl ester. Glutaryl-[acp] methyl ester + Malonyl-[acyl-carrier protein] <=> 3-Ketopimeloyl-[acp] methyl ester + CO2 + Acyl-carrier protein (R10119, EC 2.3.1.179). Catalysed by 3-oxoacyl-[acyl-carrier-protein] synthase II: BW16_06045.
(7) 3-Ketopimeloyl-[acp] methyl ester => 3-Hydroxypimeloyl-[acp] methyl ester. 3-Ketopimeloyl-[acp] methyl ester + NADPH + H+ <=> 3-Hydroxypimeloyl-[acp] methyl ester + NADP+ (R10120, EC 1.1.1.100). Catalysed by 3-oxoacyl-[acyl-carrier protein] reductase: BW16_06690, BW16_06695, BW16_07235, BW16_08315, fabG, BW16_16030.
(8) 3-Hydroxypimeloyl-[acp] methyl ester => Enoylpimeloyl-[acp] methyl ester. 3-Hydroxypimeloyl-[acp] methyl ester <=> Enoylpimeloyl-[acp] methyl ester + H2O (R10121, EC 4.2.1.59). Catalysed by 3-hydroxyacyl-[acyl-carrier-protein] dehydratase: BW16_17510.
(9) Enoylpimeloyl-[acp] methyl ester => Pimeloyl-[acyl-carrier protein] methyl ester. Enoylpimeloyl-[acp] methyl ester + NADPH + H+ <=> Pimeloyl-[acyl-carrier protein] methyl ester + NADP+ (R10122, EC 1.3.1.10). Catalysed by enoyl-[acyl-carrier protein] reductase I: BW16_06245.
(10) Pimeloyl-[acyl-carrier protein] methyl ester => Pimeloyl-[acyl-carrier protein]. Reaction R09725.

De novo pyrimidine biosynthesis, glutamine (+ PRPP) => UMP (module M00051, partly present)
(1) L-Glutamine => Carbamoyl phosphate. 2 ATP + L-Glutamine + HCO3- + H2O <=> 2 ADP + Orthophosphate + L-Glutamate + Carbamoyl phosphate (R00575, EC 6.3.5.5). Catalysed by carbamoyl-phosphate synthase large subunit: BW16_05985, BW16_08115; carbamoyl-phosphate synthase small subunit: BW16_05980, BW16_08110.
(2) Carbamoyl phosphate => N-Carbamoyl-L-aspartate. Carbamoyl phosphate + L-Aspartate <=> Orthophosphate + N-Carbamoyl-L-aspartate (R01397, EC 2.1.3.2). Catalysed by aspartate carbamoyltransferase catalytic subunit: BW16_08100.
(3) N-Carbamoyl-L-aspartate => (S)-Dihydroorotate. (S)-Dihydroorotate + H2O <=> N-Carbamoyl-L-aspartate (R01993, EC 3.5.2.3). Catalysed by dihydroorotase: BW16_08105.
(4) (S)-Dihydroorotate => Orotate. (S)-Dihydroorotate + NAD+ <=> Orotate + H+ + NADH (R01869, EC 1.3.1.14). Catalysed by dihydroorotate dehydrogenase electron transfer subunit: BW16_08120; dihydroorotate dehydrogenase (NAD+) catalytic subunit: BW16_08125.
(5) Orotate + 5-Phospho-alpha-D-ribose 1-diphosphate => Orotidine 5'-phosphate. Orotidine 5'-phosphate + Diphosphate <=> Orotate + 5-Phospho-alpha-D-ribose 1-diphosphate (R01870, EC 2.4.2.10). Catalysed by orotate phosphoribosyltransferase: BW16_08135.
(6) Orotidine 5'-phosphate => UMP. Orotidine 5'-phosphate <=> UMP + CO2 (R00965, EC 4.1.1.23). Catalysed by orotidine-5'-phosphate decarboxylase: BW16_08130.

Further reactions
- 2-Methoxy-6-all-trans-polyprenyl-1,4-benzoquinol => 5-Methoxy-2-methyl-3-(all-trans-polyprenyl)benzene-1,4-diol. S-Adenosyl-L-methionine + 2-Methoxy-6-all-trans-polyprenyl-1,4-benzoquinol <=> S-Adenosyl-L-homocysteine + 5-Methoxy-2-methyl-3-(all-trans-polyprenyl)benzene-1,4-diol (R09737, EC 2.1.1.201). Catalysed by demethylmenaquinone methyltransferase / 2-methoxy-6-polyprenyl-1,4-benzoquinol methylase: BW16_10940.
- Cob(II)yrinate a,c diamide => Adenosyl cobyrinate a,c diamide. 2 ATP + 2 Cob(II)yrinate a,c diamide + [Reduced NADPH---hemoprotein reductase] <=> 2 Triphosphate + 2 Adenosyl cobyrinate a,c diamide + [Oxidized NADPH---hemoprotein reductase] (R12184, EC 2.5.1.17). Catalysed by cob(I)alamin adenosyltransferase: BW16_16025.
- D-Fructose 6-phosphate => D-Mannose 6-phosphate. D-Mannose 6-phosphate <=> D-Fructose 6-phosphate (R00772, EC 5.3.1.8). Catalysed by mannose-6-phosphate isomerase: BW16_17260.
- D-Glucose 1-phosphate => UDP-glucose. UTP + D-Glucose 1-phosphate <=> Diphosphate + UDP-glucose (R00289, EC 2.7.7.9). Catalysed by UTP--glucose-1-phosphate uridylyltransferase: BW16_09880, BW16_17195.
- UDP-glucose => UDP-glucuronate. UDP-glucose + H2O + 2 NAD+ <=> UDP-glucuronate + 2 NADH + 2 H+ (R00286, EC 1.1.1.22). Catalysed by UDPglucose 6-dehydrogenase: BW16_17140, BW16_17465.
- 2-Oxo-3-hydroxy-4-phosphobutanoate <=> O-Phospho-4-hydroxy-L-threonine. O-Phospho-4-hydroxy-L-threonine + 2-Oxoglutarate <=> 2-Oxo-3-hydroxy-4-phosphobutanoate + L-Glutamate (R05085, EC 2.6.1.52). Catalysed by phosphoserine aminotransferase: BW16_05145.
- Thiamin monophosphate => Thiamine. Thiamin monophosphate + H2O <=> Thiamine + Orthophosphate (R02135, EC 3.1.3.1). Catalysed by alkaline phosphatase: BW16_04865.
- Thiamine => Thiamin diphosphate. ATP + Thiamine <=> AMP + Thiamin diphosphate (R00619, EC 2.7.6.2). Catalysed by thiamine pyrophosphokinase: BW16_08260.
- Dethiobiotin => Biotin. Dethiobiotin + Sulfur donor + 2 S-Adenosyl-L-methionine + 2 e- + 2 H+ <=> Biotin + 2 L-Methionine + 2 5'-Deoxyadenosine (R01078, EC 2.8.1.6). Catalysed by biotin synthase: BW16_15090.
- 3-Aminopropanal => beta-Alanine. 3-Aminopropanal + NAD+ + H2O <=> beta-Alanine + NADH + H+ (R00904, EC 1.2.1.3). Catalysed by aldehyde dehydrogenase (NAD+): BW16_09750, BW16_10190, BW16_18275.
- [Lipoyl-carrier protein E2]-N6-octanoyl-L-lysine => Enzyme N6-(dihydrolipoyl)lysine. [Lipoyl-carrier protein E2]-N6-octanoyl-L-lysine + [Fe-S] cluster scaffold protein carrying a [4Fe-4S]2+ cluster + 2 S-Adenosyl-L-methionine + 2 Reduced [2Fe-2S] ferredoxin + 8 H+ <=> Enzyme N6-(dihydrolipoyl)lysine + [Fe-S] cluster scaffold protein + 2 Hydrogen sulfide + 4 Fe2+ + 2 L-Methionine + 2 5'-Deoxyadenosine + 2 Oxidized [2Fe-2S] ferredoxin (R12423, EC 2.8.1.8). Catalysed by lipoyl synthase: BW16_15650.
- D-Ribose 5-phosphate + D-Glyceraldehyde 3-phosphate + L-Glutamine => Pyridoxal phosphate. D-Ribose 5-phosphate + D-Glyceraldehyde 3-phosphate + L-Glutamine <=> Pyridoxal phosphate + L-Glutamate + 3 H2O + Orthophosphate (R10089, EC 4.3.3.6). Catalysed by pyridoxal 5'-phosphate synthase pdxS subunit: BW16_00090; pyridoxal 5'-phosphate synthase pdxT subunit: BW16_00095.
- 4-Amino-4-deoxychorismate => 4-Aminobenzoate. 4-Amino-4-deoxychorismate <=> 4-Aminobenzoate + Pyruvate (R05553, EC 4.1.3.38). Catalysed by 4-amino-4-deoxychorismate lyase: BW16_00460.
- Phylloquinone => Phylloquinol. Phylloquinone + NADH + H+ <=> Phylloquinol + NAD+ (R03816, EC 1.6.5.2). Catalysed by NAD(P)H dehydrogenase (quinone): BW16_02195, BW16_09495, BW16_14005; NAD(P)H dehydrogenase (quinone): BW16_04690, BW16_19745; NAD(P)H dehydrogenase (quinone): BW16_09215.
- Heme => Heme O. Heme + H2O + trans,trans-Farnesyl diphosphate <=> Heme O + Diphosphate (R07411, EC 2.5.1.141). Catalysed by heme o synthase: BW16_07755.
- Heme O => Heme A. Heme O + H2O + 2 Acceptor <=> Heme A + 2 Reduced acceptor (R07412, EC 1.17.99.9). Catalysed by heme a synthase: BW16_07750.
- GTP => 7,8-Dihydroneopterin 3'-triphosphate. GTP + H2O <=> 7,8-Dihydroneopterin 3'-triphosphate + Formate (R00424, EC 3.5.4.16). Catalysed by GTP cyclohydrolase IA: BW16_10955; GTP cyclohydrolase IB: BW16_03670.
- 7,8-Dihydroneopterin 3'-triphosphate => 6-Pyruvoyltetrahydropterin. 7,8-Dihydroneopterin 3'-triphosphate <=> 6-Pyruvoyltetrahydropterin + Triphosphate (R04286, EC 4.2.3.12). Catalysed by 6-pyruvoyltetrahydropterin/6-carboxytetrahydropterin synthase: BW16_07135.
- 4-Methyl-5-(2-phosphooxyethyl)thiazole + 4-Amino-5-hydroxymethyl-2-methylpyrimidine diphosphate => Thiamin monophosphate. 4-Amino-5-hydroxymethyl-2-methylpyrimidine diphosphate + 4-Methyl-5-(2-phosphooxyethyl)thiazole <=> Diphosphate + Thiamin monophosphate (R03223, EC 2.5.1.3). Catalysed by thiamine-phosphate pyrophosphorylase: thiE.
- Menaquinone => Menaquinol. Menaquinone + H+ + NADH <=> Menaquinol + NAD+ (R02964, EC 1.6.5.2). Catalysed by NAD(P)H dehydrogenase (quinone): BW16_02195, BW16_09495, BW16_14005; NAD(P)H dehydrogenase (quinone): BW16_04690, BW16_19745; NAD(P)H dehydrogenase (quinone): BW16_09215.
- NAD+ => NADP+. ATP + NAD+ <=> ADP + NADP+ (R00104, EC 2.7.1.23). Catalysed by NAD+ kinase: ppnK (BW16_06190), ppnK (BW16_13940).
- Dihydrofolate <=> Folate. Dihydrofolate + NAD+ <=> Folate + NADH + H+ (R02235, EC 1.5.1.3). Catalysed by dihydrofolate reductase: BW16_10485.
- Folate => Tetrahydrofolate. Tetrahydrofolate + 2 NAD+ <=> Folate + 2 NADH + 2 H+ (R00937, EC 1.5.1.3). Catalysed by dihydrofolate reductase: BW16_10485.
- Tetrahydrofolate <=> THF-L-glutamate. ATP + Tetrahydrofolate + L-Glutamate <=> ADP + Orthophosphate + THF-L-glutamate (R00942, EC 6.3.2.17). Catalysed by dihydrofolate synthase / folylpolyglutamate synthase: BW16_13250.
- Folate => Tetrahydrofolate. Tetrahydrofolate + 2 NADP+ <=> Folate + 2 NADPH + 2 H+ (R00940, EC 1.5.1.3). Catalysed by dihydrofolate reductase: BW16_10485.
- Dihydrofolate <=> Folate. Dihydrofolate + NADP+ <=> Folate + NADPH + H+ (R02236, EC 1.5.1.3). Catalysed by dihydrofolate reductase: BW16_10485.
- Thiamine => 5-(2-Hydroxyethyl)-4-methylthiazole + 4-Amino-5-hydroxymethyl-2-methylpyrimidine. Thiamine + H2O <=> 4-Amino-5-hydroxymethyl-2-methylpyrimidine + 5-(2-Hydroxyethyl)-4-methylthiazole + H+ (R02133, EC 3.5.99.2). Catalysed by thiaminase (transcriptional activator TenA): BW16_06210, BW16_18945.
- 4-Amino-5-hydroxymethyl-2-methylpyrimidine => 4-Amino-2-methyl-5-(phosphooxymethyl)pyrimidine. ATP + 4-Amino-5-hydroxymethyl-2-methylpyrimidine <=> ADP + 4-Amino-2-methyl-5-(phosphooxymethyl)pyrimidine (R03471, EC 2.7.1.49). Catalysed by hydroxymethylpyrimidine/phosphomethylpyrimidine kinase: BW16_06240.
- 5-(2-Hydroxyethyl)-4-methylthiazole => 4-Methyl-5-(2-phosphooxyethyl)thiazole. ATP + 5-(2-Hydroxyethyl)-4-methylthiazole <=> ADP + 4-Methyl-5-(2-phosphooxyethyl)thiazole (R04448, EC 2.7.1.50). Catalysed by hydroxyethylthiazole kinase: BW16_18460.
- Enzyme N6-(dihydrolipoyl)lysine <=> Enzyme N6-(lipoyl)lysine. Enzyme N6-(dihydrolipoyl)lysine + NAD+ <=> Enzyme N6-(lipoyl)lysine + NADH + H+ (R07618, EC 1.8.1.4). Catalysed by dihydrolipoyl dehydrogenase: acoL (BW16_02665), BW16_06480, BW16_06685, BW16_07625, BW16_11640.
- Pyridoxal <=> Pyridoxal phosphate. ATP + Pyridoxal <=> ADP + Pyridoxal phosphate (R00174, EC 2.7.1.35). Catalysed by pyridoxine kinase: BW16_18295.
- L-Methionine => S-Adenosyl-L-methionine. Orthophosphate + Diphosphate + S-Adenosyl-L-methionine <=> ATP + L-Methionine + H2O (R00177, EC 2.5.1.6). Catalysed by S-adenosylmethionine synthetase: BW16_14490.
- Nicotinate => Nicotinate D-ribonucleotide. Nicotinate D-ribonucleotide + Diphosphate + ADP + Orthophosphate <=> Nicotinate + 5-Phospho-alpha-D-ribose 1-diphosphate + ATP + H2O + H+ (R01724, EC 6.3.4.21). Catalysed by nicotinate phosphoribosyltransferase: BW16_15405.
- Cob(I)alamin => Cobamide coenzyme. ATP + Cob(I)alamin <=> Triphosphate + Cobamide coenzyme (R01492, EC 2.5.1.17). Catalysed by cob(I)alamin adenosyltransferase: BW16_16025.
- Pyridoxine <=> Pyridoxine phosphate. ATP + Pyridoxine <=> ADP + Pyridoxine phosphate (R01909, EC 2.7.1.35). Catalysed by pyridoxine kinase: BW16_18295.
- L-Cysteine => [Enzyme]-S-sulfanylcysteine. [Enzyme]-cysteine + L-Cysteine <=> [Enzyme]-S-sulfanylcysteine + L-Alanine (R07460, EC 2.8.1.7). Catalysed by cysteine desulfurase: BW16_12970, BW16_13150, BW16_14045.
- Octanoic acid => [Lipoyl-carrier protein E2]-N6-octanoyl-L-lysine. ATP + Octanoic acid + Lipoyl-carrier protein E2 <=> [Lipoyl-carrier protein E2]-N6-octanoyl-L-lysine + AMP + Diphosphate (R12429, EC 6.3.1.20). Catalysed by lipoate---protein ligase: BW16_05240.
- 7,8-Dihydrobiopterin => Tetrahydrobiopterin. Tetrahydrobiopterin + NADP+ <=> 7,8-Dihydrobiopterin + NADPH + H+ (R11765, EC 1.5.1.3). Catalysed by dihydrofolate reductase: BW16_10485.
- THF-polyglutamate <=> THF-polyglutamate. ATP + THF-polyglutamate(n) + L-Glutamate <=> ADP + Orthophosphate + THF-polyglutamate(n+1) (R04241, EC 6.3.2.17). Catalysed by dihydrofolate synthase / folylpolyglutamate synthase: BW16_13250.

Modules complete in this genome
- Tetrahydrofolate biosynthesis, GTP => THF (M00126)
- Adenine ribonucleotide biosynthesis, IMP => ADP,ATP (M00049)
- Pyrimidine ribonucleotide biosynthesis, UMP => UDP/UTP,CDP/CTP (M00052)
- C1-unit interconversion, prokaryotes (M00140)
- NAD biosynthesis, aspartate => quinolinate => NAD (M00115)
- Menaquinone biosynthesis, chorismate (+ polyprenyl-PP) => menaquinol (M00116)
- Pantothenate biosynthesis, valine/L-aspartate => pantothenate (M00119)
- Coenzyme A biosynthesis, pantothenate => CoA (M00120)
- Siroheme biosynthesis, glutamyl-tRNA => siroheme (M00846)
- Lipoic acid biosynthesis, animals and bacteria, octanoyl-ACP => dihydrolipoyl-H => dihydrolipoyl-E2 (M00883)
- Molybdenum cofactor biosynthesis, GTP => molybdenum cofactor (M00880)
- Heme biosynthesis, bacteria, glutamyl-tRNA => coproporphyrin III => heme (M00926)
- Pyridoxal phosphate biosynthesis, R5P + glyceraldehyde-3P + glutamine => pyridoxal-P (M00916)
- Thiamine biosynthesis, prokaryotes, AIR (+ DXP/glycine) => TMP/TPP (M00895)
